AGORA2 Staphylococcus warneri SG1: Folate metabolism
Organism: Staphylococcus warneri SG1
31 reactions and 26 genes.

1. 4-amino-4-deoxychorismate synthase (ADCS), EC 2.6.1.85
   chorismate + L-glutamine -> 4-amino-4-deoxychorismate + L-glutamate  (cytosol)
   Genes: 1194526.3.1944_22.peg or 1194526.3.1945_21.peg

2. 4-aminobenzoate synthase (ADCL), EC 4.1.3.38
   4-amino-4-deoxychorismate -> 4-Aminobenzoate + H+ + Pyruvate  (cytosol)
   Genes: 1194526.3.1943.peg

3. dihydropteroate synthase (DHPS), EC 2.5.1.15
   2-Amino-4-hydroxy-6-hydroxymethyl-7,8-dihydropteridine + 4-Aminobenzoate -> Dihydropteroate + H2O  (cytosol)
   Genes: g.31042.CDS.2152

4. dihydrofolate synthase (DHFS), EC 6.3.2.12
   ATP + Dihydropteroate + L-glutamate -> ADP + 7,8-Dihydrofolate + H+ + phosphate  (cytosol)
   Genes: 1194526.3.1089_11_19.peg

5. dihydrofolate reductase (DHFOR2), EC 1.5.1.3
   7,8-Dihydrofolate + NADP+ <-> Folate + NADPH  (cytosol)
   Genes: g.31042.CDS.1619

6. Dihydrofolate Reductase (DHFR), EC 1.5.1.3
   7,8-Dihydrofolate + H+ + NADPH <-> NADP+ + 5,6,7,8-Tetrahydrofolate  (cytosol)
   Genes: 1194526.3.1295_12.peg

7. Folylpolyglutamate Synthetase (FPGS), EC 6.3.2.17
   ATP + 4 L-glutamate + 5,6,7,8-Tetrahydrofolate -> pentaglutamyl folate (THF) + ADP + 3 H2O + H+ + phosphate  (cytosol)
   Genes: 1194526.3.peg.1089

8. TetrahydrofolateL-glutamate gamma-ligase (ADP-forming) (FPGS_tm), EC 6.3.2.17
   ATP + L-glutamate + 5,6,7,8-Tetrahydrofolate -> ADP + H+ + phosphate + Tetrahydrofolyl-[Glu](2)  (cytosol)
   Genes: 1194526.3.1089_11_19.peg

9. Formate-Tetrahydrofolate Ligase (FTHFL), EC 6.3.2.17
   ATP + Formate + 5,6,7,8-Tetrahydrofolate -> 10-Formyltetrahydrofolate + ADP + phosphate  (cytosol)
   Genes: g.31042.CDS.1377

10. Folylpolyglutamate Synthetase (10Fthf) (FPGS7), EC 6.3.2.17
   10-Formyltetrahydrofolate + ATP + 4 L-glutamate -> 10-formyltetrahydrofolate-[Glu](5) + ADP + 3 H2O + H+ + phosphate  (cytosol)
   Genes: g.31042.CDS.1137 and g.31042.CDS.1137

11. Methenyltetrahydrofolate Cyclohydrolase (MTHFC), EC 3.5.4.9
   H2O + 5,10-Methenyltetrahydrofolate <-> 10-Formyltetrahydrofolate + H+  (cytosol)
   Genes: g.31042.CDS.1377 or (g.31042.CDS.1787 and g.31042.CDS.1787)

12. Glutamate formiminotransferase (EC 2.1.2.5) @ Glutamate formyltransferase (GLUFORT)
   5-Formiminotetrahydrofolate + L-glutamate <-> N-Formimidoyl-L-glutamate + H+ + 5,6,7,8-Tetrahydrofolate  (cytosol)
   Genes: g.31042.CDS.1163

13. Glycine Cleavage System (GLYCL), EC 2.1.2.10
   Glycine + NAD+ + 5,6,7,8-Tetrahydrofolate -> CO2 + 5,10-Methylenetetrahydrofolate + NADH + Ammonium  (cytosol)
   Genes: g.31042.CDS.1573

14. methylenetetrahydrofolate reductase NADPH2 (METFR), EC 1.5.1.20
   5-Methyltetrahydrofolate + NADP+ <-> 2 H+ + 5,10-Methylenetetrahydrofolate + NADPH  (cytosol)
   Genes: g.31042.CDS.2107

15. Methylenetetrahydrofolate Dehydrogenase (NADP) (MTHFD), EC 1.5.1.5
   5,10-Methylenetetrahydrofolate + NADP+ <-> 5,10-Methenyltetrahydrofolate + NADPH  (cytosol)
   Genes: g.31042.CDS.1787 and g.31042.CDS.1787

16. aminomethyltransferase (FOMETR)
   5-formyltetrahydrofolate(2-) + H+ <-> H2O + 5,10-Methenyltetrahydrofolate  (cytosol)
   Genes: g.31042.CDS.1573

17. dihydropteroate synthase (DHPS2), EC 2.5.1.15
   4-Aminobenzoate + 6-hydroxymethyl-dihydropterin pyrophosphate -> Dihydropteroate + Diphosphate  (cytosol)
   Genes: 1194526.3.peg.2151

18. dihydropteroate synthase (FOLD3), EC 2.5.1.15
   2-Amino-4-hydroxy-6-hydroxymethyl-7,8-dihydropteridine diphosphate + 4-Aminobenzoate -> Dihydropteroate + Diphosphate  (cytosol)
   Genes: 1194526.3.2151.peg

19. alkaline phosphatase (Dihydroneopterin) (AKP1), EC 3.1.3.1
   7,8-dihydroneopterin 3-triphosphate(4-) + 3 H2O -> Dihydroneopterin + 2 H+ + 3 phosphate  (cytosol)
   Genes: g.31042.CDS.376 or g.31042.CDS.602 or g.31042.CDS.336

20. dihydroneopterin aldolase (DHNPA), EC 4.1.2.25
   Dihydroneopterin -> 2-Amino-4-hydroxy-6-hydroxymethyl-7,8-dihydropteridine + glycolaldehyde  (cytosol)
   Genes: 1194526.3.2150_7.peg

21. 2-amino-4-hydroxy-6-hydroxymethyldihydropteridine diphosphokinase (HPPK), EC 2.7.6.3
   2-Amino-4-hydroxy-6-hydroxymethyl-7,8-dihydropteridine + ATP -> 2-Amino-4-hydroxy-6-hydroxymethyl-7,8-dihydropteridine diphosphate + AMP + H+  (cytosol)
   Genes: 1194526.3.2149.peg

22. dihydroneopterin aldolase (DHNPA2), EC 4.1.2.25
   Dihydroneopterin -> 6-hydroxymethyl dihydropterin + glycolaldehyde  (cytosol)
   Genes: 1194526.3.peg.2150

23. 6-hydroxymethyl-dihydropterin pyrophosphokinase (HPPK2), EC 2.7.6.3
   6-hydroxymethyl dihydropterin + ATP -> 6-hydroxymethyl-dihydropterin pyrophosphate + AMP + H+  (cytosol)
   Genes: 1194526.3.peg.2149

24. Meso-diaminopimelate D-dehydrogenase (DAPMDH), EC 1.4.1.16
   meso-2,6-Diaminoheptanedioate + H2O + NADP+ <-> H+ + L-2-Amino-6-oxopimelate + NADPH + Ammonium  (cytosol)
   Genes: 1194526.3.1323.peg

25. Dihydroneopterin triphosphate pyrophosphatase (DNTPPA), EC 3.6.1.-
   7,8-dihydroneopterin 3-triphosphate(4-) + H2O -> Dihydroneopterin monophosphate + H+ + Diphosphate  (cytosol)

26. Dihydroneopterin monophosphate dephosphorylase (DNMPPA), EC 3.6.1.-
   Dihydroneopterin monophosphate + H2O -> Dihydroneopterin + phosphate  (cytosol)

27. 5-Formethyltetrahydrofolate Cyclo-Ligase (FTHFCL), EC 6.3.3.2
   5-formyltetrahydrofolate(2-) + ATP -> ADP + 5,10-Methenyltetrahydrofolate + phosphate  (cytosol)
   Genes: g.31042.CDS.1119

28. GTP 7, 8-8, 9-Dihydrolase (r0120), EC 3.5.4.16
   GTP + H2O -> Formamidopyrimidine nucleoside triphosphate  (cytosol)
   Genes: g.31042.CDS.2013

29. Formamidopyrimidine Nucleoside Triphosphate 7, 8-8, 9-Dihydrolase (r0775), EC 3.5.4.16
   Formamidopyrimidine nucleoside triphosphate + H2O -> 2,5-Diaminopyrimidine nucleoside triphosphate + Formate + H+  (cytosol)
   Genes: g.31042.CDS.2013

30. GTP 7, 8-8, 9-Dihydrolase (r0777), EC 3.5.4.16
   2,5-Diaminopyrimidine nucleoside triphosphate -> 2,5-Diamino-6-(5-triphosphoryl-3,4-trihydroxy-2-oxopentyl)- amino-4-oxopyrimidine  (cytosol)
   Genes: g.31042.CDS.2013

31. 2-Amino-4-Hydroxy-6- (Erythro-1, 2, 3-Trihydroxypropyl) Dihydropteridine Triphosphate 7, 8-8, 9-Dihydrolase (r0708), EC 3.5.4.16
   7,8-dihydroneopterin 3-triphosphate(4-) + H2O -> 2,5-Diamino-6-(5-triphosphoryl-3,4-trihydroxy-2-oxopentyl)- amino-4-oxopyrimidine  (cytosol)
   Genes: g.31042.CDS.2013